Pathway: Metabolic pathways - Ipomoea nil (Japanese morning glory) (part 6 of 14)
KEGG pathway ini01100
Organism: Ipomoea nil (Japanese morning glory) (Eukaryotes > Plants > Eudicots > Morning-glory family)
Genes are placed on KEGG's reference pathway by orthology. The organism may not use every step.

Xanthophyll cycle (module M01046, complete in this genome)
Step 3: Zeaxanthin <=> Antheraxanthin. Zeaxanthin + 2 Reduced ferredoxin + 2 H+ + Oxygen <=> Antheraxanthin + 2 Oxidized ferredoxin + H2O (R06946, EC 1.14.15.21). Catalysed by zeaxanthin epoxidase: ZEP1 (109189028), 109189029.
Step 4: Antheraxanthin <=> Violaxanthin. Antheraxanthin + 2 Reduced ferredoxin + 2 H+ + Oxygen <=> Violaxanthin + 2 Oxidized ferredoxin + H2O (R06947, EC 1.14.15.21). Catalysed by zeaxanthin epoxidase: ZEP1, 109189029.

Zeaxanthin biosynthesis, lycopene => beta-carotene => zeaxanthin (module M01045, complete in this genome)
Step 1: Lycopene <=> gamma-Carotene (R05341, EC 5.5.1.19). Catalysed by lycopene beta-cyclase: 109162118.
Step 2: gamma-Carotene <=> beta-Carotene (R03824, EC 5.5.1.19). Catalysed by lycopene beta-cyclase: 109162118.
Step 3: beta-Carotene => beta-Cryptoxanthin. beta-Carotene + 2 Reduced ferredoxin + H+ + Oxygen <=> beta-Cryptoxanthin + 2 Oxidized ferredoxin + H2O (R07558, EC 1.14.15.24, 1.14.-.-). Catalysed by beta-carotene 3-hydroxylase: CHYB; beta-ring hydroxylase: 109192611.
Step 4: beta-Cryptoxanthin => Zeaxanthin. beta-Cryptoxanthin + 2 Reduced ferredoxin + H+ + Oxygen <=> Zeaxanthin + 2 Oxidized ferredoxin + H2O (R07559, EC 1.14.15.24, 1.14.-.-). Catalysed by beta-carotene 3-hydroxylase: CHYB; beta-ring hydroxylase: 109192611.

Serine biosynthesis, glycerate-3P => serine (module M00020, complete in this genome)
Step 1: 3-Phospho-D-glycerate <=> 3-Phosphonooxypyruvate. 3-Phospho-D-glycerate + NAD+ <=> 3-Phosphonooxypyruvate + NADH + H+ (R01513, EC 1.1.1.95). Catalysed by D-3-phosphoglycerate dehydrogenase / 2-oxoglutarate reductase: 109162028, 109188380, 109190696.
Step 2: 3-Phosphonooxypyruvate <=> O-Phospho-L-serine. O-Phospho-L-serine + 2-Oxoglutarate <=> 3-Phosphonooxypyruvate + L-Glutamate (R04173, EC 2.6.1.52). Catalysed by phosphoserine aminotransferase: 109167741, 109177744.
Step 3: O-Phospho-L-serine <=> L-Serine. O-Phospho-L-serine + H2O <=> L-Serine + Orthophosphate (R00582, EC 3.1.3.3). Catalysed by phosphoserine phosphatase: 109193568.

GABA (gamma-Aminobutyrate) shunt (module M00027, complete in this genome)
Step 1: L-Glutamate <=> 4-Aminobutanoate. L-Glutamate <=> 4-Aminobutanoate + CO2 (R00261, EC 4.1.1.15). Catalysed by glutamate decarboxylase: 109167690, 109171914, 109177525.
Step 2: 4-Aminobutanoate <=> Succinate semialdehyde. 4-Aminobutanoate + Pyruvate <=> Succinate semialdehyde + L-Alanine (R10178, EC 2.6.1.96). Catalysed by 4-aminobutyrate---pyruvate transaminase: 109157385, 109187554.
Step 3: Succinate semialdehyde <=> Succinate. Succinate semialdehyde + NAD+ + H2O <=> Succinate + NADH + H+ (R00713, EC 1.2.1.24). Catalysed by succinate-semialdehyde dehydrogenase, mitochondrial: 109190816.

Ethylene biosynthesis, methionine => ethylene (module M00368, complete in this genome)
Step 1: L-Methionine <=> S-Adenosyl-L-methionine. Reaction R00177 (109149077, 109163668, 109175945, 109181860, 109182242), as in step 1 of module M00034.
Step 2: S-Adenosyl-L-methionine <=> 1-Aminocyclopropane-1-carboxylate. S-Adenosyl-L-methionine <=> 1-Aminocyclopropane-1-carboxylate + 5'-Methylthioadenosine (R00179, EC 4.4.1.14). Catalysed by 1-aminocyclopropane-1-carboxylate synthase: 109149201, 109152762, 109168460, ACS2 (109177530), 109186234, 109186722, 109193908; 1-aminocyclopropane-1-carboxylate synthase 1/2/6: 109147706, ACS1 (109148244), 109148245, 109157165, 109165764, 109188612.
Step 3: 1-Aminocyclopropane-1-carboxylate <=> Ethylene. 1-Aminocyclopropane-1-carboxylate + Ascorbate + Oxygen <=> Ethylene + Cyanide ion + Dehydroascorbate + CO2 + 2 H2O (R07214, EC 1.14.17.4). Catalysed by aminocyclopropanecarboxylate oxidase: 109158714, ACO1 (109159218), 109164607, ACO3 (109167198), 109169737, 109171074, 109186912.

C10-C20 isoprenoid biosynthesis, bacteria (module M00364, complete in this genome)
Step 1: Dimethylallyl diphosphate + Isopentenyl diphosphate <=> Geranyl diphosphate. Dimethylallyl diphosphate + Isopentenyl diphosphate <=> Diphosphate + Geranyl diphosphate (R01658, EC 2.5.1.1). Catalysed by farnesyl diphosphate synthase: 109172277, 109187962; geranylgeranyl diphosphate synthase, type II: 109147572, 109152980, 109166201, 109168408, 109168569, 109180350, 109190726; geranyl diphosphate synthase: 109165777.
Step 2: Geranyl diphosphate + Isopentenyl diphosphate <=> trans,trans-Farnesyl diphosphate. Geranyl diphosphate + Isopentenyl diphosphate <=> Diphosphate + trans,trans-Farnesyl diphosphate (R02003, EC 2.5.1.10). Catalysed by farnesyl diphosphate synthase: 109172277, 109187962; geranylgeranyl diphosphate synthase, type II: 109147572, 109152980, 109166201, 109168408, 109168569, 109180350, 109190726.
Step 3: trans,trans-Farnesyl diphosphate + Isopentenyl diphosphate <=> Geranylgeranyl diphosphate. trans,trans-Farnesyl diphosphate + Isopentenyl diphosphate <=> Diphosphate + Geranylgeranyl diphosphate (R02061, EC 2.5.1.29). Catalysed by geranylgeranyl diphosphate synthase, type II: 109147572, 109152980, 109166201, 109168408, 109168569, 109180350, 109190726.

Inositol phosphate metabolism, Ins(1,3,4)P3 => phytate (module M00132, complete in this genome)
Step 1: 1D-myo-Inositol 1,3,4-trisphosphate <=> 1D-myo-Inositol 1,3,4,6-tetrakisphosphate. ATP + 1D-myo-Inositol 1,3,4-trisphosphate <=> ADP + 1D-myo-Inositol 1,3,4,6-tetrakisphosphate (R03429, EC 2.7.1.159). Catalysed by inositol-1,3,4-trisphosphate 5/6-kinase / inositol-tetrakisphosphate 1-kinase: 109146505, 109153336, 109153361, 109170040; inositol-1,3,4-trisphosphate 5/6-kinase: 109189758.
Step 2: 1D-myo-Inositol 1,3,4,6-tetrakisphosphate <=> 1D-myo-Inositol 1,3,4,5,6-pentakisphosphate. ATP + 1D-myo-Inositol 1,3,4,6-tetrakisphosphate <=> ADP + 1D-myo-Inositol 1,3,4,5,6-pentakisphosphate (R03478, EC 2.7.1.140). Catalysed by inositol-polyphosphate multikinase: 109183005.
Step 3: 1D-myo-Inositol 1,3,4,5,6-pentakisphosphate <=> Phytic acid. Phytic acid + ADP <=> 1D-myo-Inositol 1,3,4,5,6-pentakisphosphate + ATP (R05202, EC 2.7.1.158). Catalysed by inositol-pentakisphosphate 2-kinase: 109149147, 109155313, 109170253.

Flavonoid biosynthesis, naringenin => pelargonidin (module M00138, complete in this genome)
Step 1: Naringenin <=> Dihydrokaempferol. Naringenin + 2-Oxoglutarate + Oxygen <=> Dihydrokaempferol + Succinate + CO2 (R02444, EC 1.14.11.9). Catalysed by naringenin 3-dioxygenase: F3H (109167724), 109167725, 109177773.
Step 2: Dihydrokaempferol <=> cis-3,4-Leucopelargonidin. cis-3,4-Leucopelargonidin + NADP+ <=> Dihydrokaempferol + NADPH + H+ (R03123, EC 1.1.1.219). Catalysed by bifunctional dihydroflavonol 4-reductase/flavanone 4-reductase: DFR-A (109177611), DFR-B (109177619), DFR-C (109177620).
Step 3: cis-3,4-Leucopelargonidin <=> Pelargonidin. cis-3,4-Leucopelargonidin + 2-Oxoglutarate + Oxygen <=> Pelargonidin + Succinate + CO2 + 2 H2O (R04276, EC 1.14.20.4). Catalysed by anthocyanidin synthase: ANS (109168138).

Proline biosynthesis, glutamate => proline (module M00015, complete in this genome)
Step 1: L-Glutamate <=> L-Glutamyl 5-phosphate. ATP + L-Glutamate <=> ADP + L-Glutamyl 5-phosphate (R00239, EC 2.7.2.11). Catalysed by delta-1-pyrroline-5-carboxylate synthetase: 109186502.
Step 2: L-Glutamyl 5-phosphate <=> L-Glutamate 5-semialdehyde. L-Glutamate 5-semialdehyde + Orthophosphate + NADP+ <=> L-Glutamyl 5-phosphate + NADPH + H+ (R03313, EC 1.2.1.41). Catalysed by delta-1-pyrroline-5-carboxylate synthetase: 109186502.
Step 3: L-Glutamate 5-semialdehyde <=> (S)-1-Pyrroline-5-carboxylate. L-Glutamate 5-semialdehyde <=> (S)-1-Pyrroline-5-carboxylate + H2O (R03314). Non-enzymatic.
Step 4: (S)-1-Pyrroline-5-carboxylate <=> L-Proline. Reaction R01251 (109162119), as in step 3 of module M00972.

Acylglycerol degradation (module M00098, complete in this genome)
Step 1: Triacylglycerol <=> 1,2-Diacyl-sn-glycerol. Triacylglycerol + H2O <=> 1,2-Diacyl-sn-glycerol + Fatty acid (R02250, EC 3.1.1.3). Catalysed by TAG lipase / steryl ester hydrolase / phospholipase A2 / LPA acyltransferase: 109158961, 109181903.
Step 2: 1,2-Diacyl-sn-glycerol <=> 1-Acylglycerol. 1,2-Diacyl-sn-glycerol + H2O <=> 1-Acylglycerol + Fatty acid (R02687, EC 3.1.1.3). Catalysed by TAG lipase / steryl ester hydrolase / phospholipase A2 / LPA acyltransferase: 109158961, 109181903.
Step 3: 1-Acylglycerol <=> Glycerol. 1-Acylglycerol + H2O <=> Glycerol + Fatty acid (R01351, EC 3.1.1.23). Catalysed by acylglycerol lipase: 109164639, 109165333, 109183857.

Betaine biosynthesis, choline => betaine (module M00555, complete in this genome)
Step 1: Choline <=> Betaine aldehyde. Choline + Oxygen + 2 Reduced ferredoxin + 2 H+ <=> Betaine aldehyde + 2 H2O + 2 Oxidized ferredoxin (R07409, EC 1.14.15.7). Catalysed by choline monooxygenase: 109177446.
Step 2: Betaine aldehyde <=> Betaine. Betaine aldehyde + NAD+ + H2O <=> Betaine + NADH + 2 H+ (R02565, EC 1.2.1.8). Catalysed by betaine-aldehyde dehydrogenase: 109149479, 109191162, 109191163; aldehyde dehydrogenase family 7 member A1: 109176332, 109187725, PnG13-12 (109192542). Alternatively: Betaine aldehyde + NADP+ + H2O <=> Betaine + NADPH + 2 H+ (R02566, EC 1.2.1.8). Catalysed by betaine-aldehyde dehydrogenase: 109149479, 109191162, 109191163; aldehyde dehydrogenase family 7 member A1: 109176332, 109187725, PnG13-12.

Assimilatory nitrate reduction, nitrate => ammonia (module M00531, complete in this genome)
Step 1: Nitrate <=> Nitrite. Nitrite + NAD+ + H2O <=> Nitrate + NADH + H+ (R00794, EC 1.7.1.1, 1.7.1.2). Catalysed by nitrate reductase (NAD(P)H): 109176053. Alternatively: Nitrite + NADP+ + H2O <=> Nitrate + NADPH + H+ (R00796, EC 1.7.1.2, 1.7.1.3). Catalysed by nitrate reductase (NAD(P)H): 109176053.
Step 2: Nitrite <=> Ammonia. Ammonia + 2 H2O + 6 Oxidized ferredoxin <=> Nitrite + 6 Reduced ferredoxin + 6 H+ (R00790, EC 1.7.7.1). Catalysed by ferredoxin-nitrite reductase: 109161365, 109162137.

Pectin degradation (module M00081, complete in this genome)
Step 1: Pectin <=> Pectate. Pectin + n H2O <=> n Methanol + Pectate (R02362, EC 3.1.1.11). Catalysed by pectinesterase: 109146582, 109151401, 109155344, 109155787, 109155800, 109158511, 109158671, 109158683, 109158684, 109158685, 109158730, 109158731, 109158853, 109158856, 109159414, 109159773, 109160165, 109160218, 109160219, 109160756, 109160773, 109160774, 109160789, 109160863, 109161043, 109161183, 109161184, 109165860, 109167216, 109172225, 109172707, 109174344, 109175364, 109175432, 109175530, 109178124, 109179880, 109181813, 109181815, 109181816, 109182133, 109183395, 109183504, 109183781, 109186276, 109186277, 109186808, 109187489, 109187672, 109188160, 109190382, 109190514, 109190621, 109191215, 109191216, 109191226, 109191768, 109192334, 109193547, 109193974.
Step 2: Pectate <=> Digalacturonate. Pectate + H2O <=> Digalacturonate + Pectate (R02360, EC 3.2.1.15). Catalysed by polygalacturonase: 109153578, 109153924, 109155725, 109158316, 109169942, 109169943, 109170274, 109170601, 109177124, 109177134, 109177155, 109179844, 109179891, 109181151, 109182642, 109184034, 109186869, 109186870, 109186871, 109189651, 109189652, 109189654, 109189667, 109189701, 109189705, 109189708, 109189734, 109189775.
Step 3: Digalacturonate <=> D-Galacturonate. Digalacturonate + H2O <=> 2 D-Galacturonate (R07413, EC 3.2.1.67). Catalysed by galacturan 1,4-alpha-galacturonidase: 109147380, 109147384, 109147393, 109150371, 109155561, 109155562, 109155563, 109155565, 109155598, 109155781, 109156005, 109159229, 109160131, 109160860, 109160861, 109161163, 109162754, 109171375, 109171810, 109171811, 109171812, 109171862, 109172078, 109178949, 109182675, 109182801, 109187385, 109188159, 109191730, 109191732, 109191733, 109191738, 109191755, 109191759, 109191760, 109191762, 109191813, 109191815, 109191816, 109191818, 109191819.

Phosphatidylethanolamine (PE) biosynthesis, ethanolamine => PE (module M00092, complete in this genome)
Step 1: Ethanolamine <=> Ethanolamine phosphate. ATP + Ethanolamine <=> ADP + Ethanolamine phosphate (R01468, EC 2.7.1.82). Catalysed by ethanolamine kinase: 109151989, 109156518; choline/ethanolamine kinase: 109149486, 109170070.
Step 2: Ethanolamine phosphate <=> CDP-ethanolamine. CTP + Ethanolamine phosphate <=> Diphosphate + CDP-ethanolamine (R02038, EC 2.7.7.14). Catalysed by ethanolamine-phosphate cytidylyltransferase: 109181944, 109182994, 109189907.
Step 3: CDP-ethanolamine <=> Phosphatidylethanolamine. CDP-ethanolamine + 1,2-Diacyl-sn-glycerol <=> CMP + Phosphatidylethanolamine (R02057, EC 2.7.8.1). Catalysed by ethanolaminephosphotransferase: 109160972, 109176285.

Arginine biosynthesis, ornithine => arginine (module M00844, complete in this genome)
Step 1: Carbamoyl phosphate + L-Ornithine <=> L-Citrulline. Carbamoyl phosphate + L-Ornithine <=> Orthophosphate + L-Citrulline (R01398, EC 2.1.3.3). Catalysed by ornithine carbamoyltransferase: 109149455.
Step 2: L-Citrulline + L-Aspartate <=> N-(L-Arginino)succinate. ATP + L-Citrulline + L-Aspartate <=> AMP + Diphosphate + N-(L-Arginino)succinate (R01954, EC 6.3.4.5). Catalysed by argininosuccinate synthase: 109161857.
Step 3: N-(L-Arginino)succinate <=> L-Arginine + Fumarate. N-(L-Arginino)succinate <=> Fumarate + L-Arginine (R01086, EC 4.3.2.1). Catalysed by argininosuccinate lyase: 109152794, 109177431.

UDP-Xyl/L-Ara biosynthesis, UDP-Glc => UDP-Xyl => UDP-L-Ala (module M00997, complete in this genome)
Step 1: UDP-glucose <=> UDP-glucuronate. UDP-glucose + H2O + 2 NAD+ <=> UDP-glucuronate + 2 NADH + 2 H+ (R00286, EC 1.1.1.22). Catalysed by UDPglucose 6-dehydrogenase: 109153664, 109162875, 109180516, 109189094.
Step 2: UDP-glucuronate <=> UDP-D-xylose. UDP-glucuronate <=> UDP-D-xylose + CO2 (R01384, EC 4.1.1.35). Catalysed by UDP-glucuronate decarboxylase: 109147659, 109154240, 109156686, 109160231, 109176079, 109182504, 109186525, 109191295; UDP-apiose/xylose synthase: 109147276, 109158539, 109193033.
Step 3: UDP-D-xylose <=> UDP-L-arabinose. UDP-L-arabinose <=> UDP-D-xylose (R01473, EC 5.1.3.5). Catalysed by UDP-arabinose 4-epimerase: 109152975, 109174012, 109187921.

Sulfoquinovosyldiacylglycerol (SQDG) biosynthesis, glucose-1P => SQDG (module M01048, complete in this genome)
Step 1: D-Glucose 1-phosphate <=> UDP-glucose. Reaction R00289 (109156038, 109177756, 109170461, 109186783), as in step 1 of module M00854.
Step 2: UDP-glucose <=> UDP-6-sulfoquinovose. UDP-glucose + Sulfite <=> UDP-6-sulfoquinovose + H2O (R05775, EC 3.13.1.1). Catalysed by UDP-sulfoquinovose synthase: 109185020.
Step 3: UDP-6-sulfoquinovose + 1,2-Diacyl-sn-glycerol <=> Sulfoquinovosyldiacylglycerol. UDP-6-sulfoquinovose + 1,2-Diacyl-sn-glycerol <=> Sulfoquinovosyldiacylglycerol + UDP (R06867). Catalysed by sulfoquinovosyltransferase: 109157832, 109159270, 109182076.

UDP-L-Rha biosynthesis, UDP-Glc => UDP-L-Rha (module M01021, complete in this genome)
Step 1: UDP-glucose <=> UDP-4-dehydro-6-deoxy-D-glucose. UDP-glucose <=> UDP-4-dehydro-6-deoxy-D-glucose + H2O (R00293, EC 4.2.1.76). Catalysed by UDP-glucose 4,6-dehydratase: 109150471, 109155748, 109187818, 109191384.
Step 2: UDP-4-dehydro-6-deoxy-D-glucose <=> UDP-4-keto-rhamnose (R08704, EC 1.1.1.-, 5.1.3.-). Catalysed by 3,5-epimerase/4-reductase: 109152989, 109183545.
Step 3: UDP-4-keto-rhamnose <=> UDP-L-rhamnose. UDP-4-keto-rhamnose + NADPH + H+ <=> UDP-L-rhamnose + NADP+ (R08705, EC 1.1.1.-). Catalysed by 3,5-epimerase/4-reductase: 109152989, 109183545.

UDP-GlcA biosynthesis, myo-inositol => GlcA => UDP-GlcA (module M00994, complete in this genome)
Step 1: myo-Inositol <=> D-Glucuronate. myo-Inositol + Oxygen <=> D-Glucuronate + H2O (R01184, EC 1.13.99.1). Catalysed by inositol oxygenase: 109147931, 109147932, 109147933, 109171116, 109186139, 109187251.
Step 2: D-Glucuronate <=> D-Glucuronate 1-phosphate. ATP + D-Glucuronate <=> ADP + D-Glucuronate 1-phosphate (R01476, EC 2.7.1.43). Catalysed by glucuronokinase: 109158268.
Step 3: D-Glucuronate 1-phosphate <=> UDP-glucuronate. UTP + D-Glucuronate 1-phosphate <=> Diphosphate + UDP-glucuronate (R01381, EC 2.7.7.64). Catalysed by UDP-sugar pyrophosphorylase: 109170461.

Assimilatory sulfate reduction, plants, sulfate => H2S (module M00987, complete in this genome)
Step 1: Sulfate <=> Adenylyl sulfate. ATP + Sulfate <=> Diphosphate + Adenylyl sulfate (R00529, EC 2.7.7.4). Catalysed by 3'-phosphoadenosine 5'-phosphosulfate synthase: 109170030, 109175889, 109185898.
Step 2: Adenylyl sulfate <=> Sulfite. AMP + Sulfite + Glutathione disulfide <=> Adenylyl sulfate + 2 Glutathione (R05717, EC 1.8.4.9). Catalysed by adenylyl-sulfate reductase (glutathione): 109164888, 109165701, 109167270.
Step 3: Sulfite <=> Hydrogen sulfide. Hydrogen sulfide + 6 Oxidized ferredoxin + 3 H2O <=> Sulfite + 6 Reduced ferredoxin + 6 H+ (R00859, EC 1.8.7.1). Catalysed by sulfite reductase (ferredoxin): 109152286, 109160313.

Cysteine biosynthesis, serine => cysteine (module M00021, complete in this genome)
Step 1: L-Serine <=> O-Acetyl-L-serine. L-Serine + Acetyl-CoA <=> O-Acetyl-L-serine + CoA (R00586, EC 2.3.1.30). Catalysed by serine O-acetyltransferase: 109171133, 109172515, 109177746, 109188182, 109192378.
Step 2: O-Acetyl-L-serine + Hydrogen sulfide <=> L-Cysteine. O-Acetyl-L-serine + Hydrogen sulfide <=> L-Cysteine + Acetate (R00897, EC 2.5.1.47). Catalysed by cysteine synthase: 109156902, 109157282, 109165662, 109165664, 109165665, 109165666, 109165667, 109175564, 109190509; L-3-cyanoalanine synthase/ cysteine synthase: 109171635, 109184868.

Polyamine biosynthesis, arginine => ornithine => putrescine (module M00134, complete in this genome)
Step 1: L-Arginine <=> L-Ornithine. L-Arginine + H2O <=> L-Ornithine + Urea (R00551, EC 3.5.3.1). Catalysed by arginase: 109183549, 109183570.
Step 2: L-Ornithine <=> Putrescine. L-Ornithine <=> Putrescine + CO2 (R00670, EC 4.1.1.17). Catalysed by ornithine decarboxylase: 109170798, 109182371.

Glutathione biosynthesis, glutamate => glutathione (module M00118, complete in this genome)
Step 1: L-Glutamate <=> gamma-L-Glutamyl-L-cysteine. ATP + L-Glutamate + L-Cysteine <=> ADP + Orthophosphate + gamma-L-Glutamyl-L-cysteine (R00894, EC 6.3.2.2). Catalysed by glutamate---cysteine ligase: 109166725, 109189787.
Step 2: gamma-L-Glutamyl-L-cysteine <=> Glutathione. ATP + gamma-L-Glutamyl-L-cysteine + Glycine <=> ADP + Orthophosphate + Glutathione (R00497, EC 6.3.2.3). Catalysed by glutathione synthase: 109182400.

Sphingosine degradation (module M00100, complete in this genome)
Step 1: Sphingosine <=> Sphingosine 1-phosphate. Sphingosine + ATP <=> Sphingosine 1-phosphate + ADP (R01926, EC 2.7.1.91). Catalysed by sphingosine kinase: 109158937.
Step 2: Sphingosine 1-phosphate <=> Ethanolamine phosphate. Sphingosine 1-phosphate <=> Ethanolamine phosphate + Hexadecenal (R06516, EC 4.1.2.27). Catalysed by sphinganine-1-phosphate aldolase: 109193418.

Plastoquinone biosynthesis, homogentisate + solanesyl-PP => plastoquinol (module M00933, complete in this genome)
Step 1: Homogentisate + all-trans-Nonaprenyl diphosphate <=> 2-Methyl-6-solanyl-1,4-benzoquinol. Homogentisate + all-trans-Nonaprenyl diphosphate <=> 2-Methyl-6-solanyl-1,4-benzoquinol + Diphosphate + CO2 (R08782, EC 2.5.1.117). Catalysed by homogentisate solanesyltransferase: 109181711.
Step 2: 2-Methyl-6-solanyl-1,4-benzoquinol <=> Plastoquinol-9. S-Adenosyl-L-methionine + 2-Methyl-6-solanyl-1,4-benzoquinol <=> S-Adenosyl-L-homocysteine + Plastoquinol-9 (R10709, EC 2.1.1.295). Catalysed by MPBQ/MSBQ methyltransferase: 109173882, 109176188.

UDP-L-Ara biosynthesis, L-Ala => UDP-L-Ala (module M00998, complete in this genome)
Step 1: L-Arabinose <=> beta-L-Arabinose 1-phosphate. ATP + L-Arabinose <=> ADP + beta-L-Arabinose 1-phosphate (R01754, EC 2.7.1.46). Catalysed by L-arabinokinase: 109146777, 109191389.
Step 2: beta-L-Arabinose 1-phosphate <=> UDP-L-arabinose. UTP + beta-L-Arabinose 1-phosphate <=> Diphosphate + UDP-L-arabinose (R03077, EC 2.7.7.64). Catalysed by UDP-sugar pyrophosphorylase: 109170461.

GDP-L-Fuc biosynthesis, GDP-Man => GDP-L-Fuc (module M01016, complete in this genome)
Step 1: GDP-mannose <=> GDP-4-dehydro-6-deoxy-D-mannose. GDP-mannose <=> GDP-4-dehydro-6-deoxy-D-mannose + H2O (R00888, EC 4.2.1.47). Catalysed by GDPmannose 4,6-dehydratase: 109172749.
Step 2: GDP-4-dehydro-6-deoxy-D-mannose <=> GDP-L-fucose. GDP-L-fucose + NADP+ <=> GDP-4-dehydro-6-deoxy-D-mannose + NADPH + H+ (R05692, EC 1.1.1.271). Catalysed by GDP-L-fucose synthase: 109166350.

GDP-L-Fuc biosynthesis, L-Fuc => GDP-L-Fuc (module M01001, complete in this genome)
Step 1: L-Fucose <=> L-Fucose 1-phosphate. ATP + L-Fucose <=> ADP + L-Fucose 1-phosphate (R03161, EC 2.7.1.52). Catalysed by fucokinase / fucose-1-phosphate guanylyltransferase: 109150877.
Step 2: L-Fucose 1-phosphate <=> GDP-L-fucose. GTP + L-Fucose 1-phosphate <=> Diphosphate + GDP-L-fucose (R01951, EC 2.7.7.30). Catalysed by fucokinase / fucose-1-phosphate guanylyltransferase: 109150877.

Cholesterol biosynthesis, FPP => cholesterol (module M00101, partly present)
Step 1: trans,trans-Farnesyl diphosphate <=> Presqualene diphosphate. 2 trans,trans-Farnesyl diphosphate <=> Diphosphate + Presqualene diphosphate (R00702, EC 2.5.1.21). Catalysed by farnesyl-diphosphate farnesyltransferase: 109161942, 109165153, 109165155, 109165158.
Step 2: Presqualene diphosphate <=> Squalene. Presqualene diphosphate + NADPH + H+ <=> Diphosphate + Squalene + NADP+ (R02872, EC 2.5.1.21). Catalysed by farnesyl-diphosphate farnesyltransferase: 109161942, 109165153, 109165155, 109165158.
Step 3: Squalene <=> (S)-2,3-Epoxysqualene. Squalene + Oxygen + [Reduced NADPH---hemoprotein reductase] <=> (S)-2,3-Epoxysqualene + [Oxidized NADPH---hemoprotein reductase] + H2O (R02874, EC 1.14.14.17). Catalysed by squalene monooxygenase: 109161287, 109170294, 109171408, 109177866.
Step 4: (S)-2,3-Epoxysqualene <=> Lanosterol. Reaction R03199. No gene is listed for this step.
Step 5: Lanosterol <=> 4,4-Dimethyl-5alpha-cholesta-8,14,24-trien-3beta-ol. Lanosterol + 3 [Reduced NADPH---hemoprotein reductase] + 3 Oxygen <=> 4,4-Dimethyl-5alpha-cholesta-8,14,24-trien-3beta-ol + Formate + 3 [Oxidized NADPH---hemoprotein reductase] + 4 H2O (R05640, EC 1.14.14.154). Catalysed by sterol 14alpha-demethylase: 109176104.
Step 6: 4,4-Dimethyl-5alpha-cholesta-8,14,24-trien-3beta-ol <=> 14-Demethyllanosterol. 14-Demethyllanosterol + NADP+ <=> 4,4-Dimethyl-5alpha-cholesta-8,14,24-trien-3beta-ol + NADPH + H+ (R05639, EC 1.3.1.70). Catalysed by Delta14-sterol reductase: 109149432.
Step 7: 14-Demethyllanosterol <=> 4alpha-Methylzymosterol-4-carboxylate. Reaction R07509. No gene is listed for this step.
Step 8: 4alpha-Methylzymosterol-4-carboxylate <=> 3-Keto-4-methylzymosterol. Reaction R07494. No gene is listed for this step.
Step 9: 3-Keto-4-methylzymosterol <=> 4alpha-Methylzymosterol. Reaction R07495. No gene is listed for this step.
Step 10: 4alpha-Methylzymosterol <=> 4alpha-Carboxy-5alpha-cholesta-8,24-dien-3beta-ol. Reaction R12403. No gene is listed for this step.
Step 11: 4alpha-Carboxy-5alpha-cholesta-8,24-dien-3beta-ol <=> Zymosterone. Reaction R12404. No gene is listed for this step.
Step 12: Zymosterone <=> Zymosterol. Reaction R12405. No gene is listed for this step.
Step 13: Zymosterol <=> 5alpha-Cholest-8-en-3beta-ol. Zymosterol + NADPH + H+ <=> 5alpha-Cholest-8-en-3beta-ol + NADP+ (R07498, EC 1.3.1.72). Catalysed by Delta24-sterol reductase: 109164986.
Step 14: 5alpha-Cholest-8-en-3beta-ol <=> Lathosterol. Lathosterol <=> 5alpha-Cholest-8-en-3beta-ol (R03353, EC 5.3.3.5). Catalysed by cholestenol Delta-isomerase: 109182765.
Step 15: Lathosterol <=> 7-Dehydrocholesterol. Lathosterol + 2 Ferrocytochrome b5 + Oxygen + 2 H+ <=> 7-Dehydrocholesterol + 2 Ferricytochrome b5 + 2 H2O (R07215, EC 1.14.19.20). Catalysed by Delta7-sterol 5-desaturase: 109168439, 109174285.
Step 16: 7-Dehydrocholesterol <=> Cholesterol. Cholesterol + NAD+ <=> 7-Dehydrocholesterol + NADH + H+ (R01451, EC 1.3.1.21). Catalysed by 7-dehydrocholesterol reductase: 109190803. Alternatively: Cholesterol + NADP+ <=> 7-Dehydrocholesterol + NADPH + H+ (R01456, EC 1.3.1.21). Catalysed by 7-dehydrocholesterol reductase: 109190803.

GPI-anchor biosynthesis, core oligosaccharide (module M00065, partly present)
Step 1: 1-Phosphatidyl-D-myo-inositol <=> (GlcNAc)1 (Ino-P)1. UDP-N-acetyl-D-glucosamine + 1-Phosphatidyl-D-myo-inositol <=> UDP + G00143 (R05916, EC 2.4.1.198). Catalysed by phosphatidylinositol N-acetylglucosaminyltransferase subunit A: 109192022, 109193170; phosphatidylinositol N-acetylglucosaminyltransferase subunit H: 109177764; phosphatidylinositol N-acetylglucosaminyltransferase subunit C: 109161143, 109179498; phosphatidylinositol N-acetylglucosaminyltransferase subunit Q: 109182736; phosphatidylinositol N-acetylglucosaminyltransferase subunit P: 109185949; dolichol phosphate-mannose biosynthesis regulatory protein: 109158886, 109192551.
Step 2: (GlcNAc)1 (Ino-P)1 <=> (GlcN)1 (Ino-P)1. G00143 + H2O <=> G00144 + Acetate (R05917, EC 3.5.1.89). Catalysed by N-acetylglucosaminylphosphatidylinositol deacetylase: 109188637, 109191435.
Step 3: (GlcN)1 (Ino-P)1 <=> (GlcN)1 (Ino(acyl)-P)1. G00144 + Palmitoyl-CoA <=> G00145 + CoA (R05918, EC 2.3.-.-). Catalysed by glucosaminylphosphatidylinositol acyltransferase: 109185415.
Step 4: (GlcN)1 (Ino(acyl)-P)1 <=> (GlcN)1 (Ino(acyl)-P)1 (Man)1. Dolichyl phosphate D-mannose + G00145 <=> Dolichyl phosphate + G00146 (R05919, EC 2.4.1.-). Catalysed by GPI mannosyltransferase 1 subunit M: 109158949; GPI mannosyltransferase 1 subunit X: 109180907.
Step 5: (GlcN)1 (Ino(acyl)-P)1 (Man)1 <=> (GlcN)1 (Ino(acyl)-P)1 (Man)2. G00146 + Dolichyl phosphate D-mannose <=> G13128 + Dolichyl phosphate (R12350, EC 2.4.1.-). Catalysed by GPI mannosyltransferase 2: 109152251.
Step 6: (GlcN)1 (Ino(acyl)-P)1 (Man)2 <=> (GlcN)1 (Ino(acyl)-P)1 (Man)2 (EtN)1 (P)1. G13128 + Phosphatidylethanolamine <=> G00148 + 1,2-Diacyl-sn-glycerol (R12351, EC 2.7.-.-). Catalysed by GPI ethanolamine phosphate transferase 1: 109158235.
Step 7: (GlcN)1 (Ino(acyl)-P)1 (Man)2 (EtN)1 (P)1 <=> (GlcN)1 (Ino(acyl)-P)1 (Man)3 (EtN)1 (P)1. Dolichyl phosphate D-mannose + G00148 <=> Dolichyl phosphate + G00149 (R05922, EC 2.4.1.-). Catalysed by GPI mannosyltransferase 3: 109158803.
Step 8: (GlcN)1 (Ino(acyl)-P)1 (Man)3 (EtN)1 (P)1 <=> (GlcN)1 (Ino(acyl)-P)1 (Man)3 (EtN)2 (P)2. Phosphatidylethanolamine + G00149 <=> 1,2-Diacyl-sn-glycerol + G13044 (R08107, EC 2.7.-.-). Catalysed by GPI ethanolamine phosphate transferase 2/3 subunit F: 109155299; GPI ethanolamine phosphate transferase 3 subunit O: 109167011.
Step 9: (GlcN)1 (Ino(acyl)-P)1 (Man)3 (EtN)2 (P)2 <=> (GlcN)1 (Ino(acyl)-P)1 (Man)3 (EtN)3 (P)3. Phosphatidylethanolamine + G13044 <=> 1,2-Diacyl-sn-glycerol + G13152 (R12702, EC 2.7.-.-). Catalysed by GPI ethanolamine phosphate transferase 2/3 subunit F: 109155299; ethanolamine phosphate transferase 2 subunit G: 109172617.

Pimeloyl-ACP biosynthesis, BioC-BioH pathway, malonyl-ACP => pimeloyl-ACP (module M00572, partly present)
Step 1: Malonyl-[acyl-carrier protein] <=> Malonyl-[acp] methyl ester. Reaction R09543. No gene is listed for this step.
Step 2: Malonyl-[acp] methyl ester <=> 3-Ketoglutaryl-[acp] methyl ester. Malonyl-[acp] methyl ester + Malonyl-[acyl-carrier protein] <=> 3-Ketoglutaryl-[acp] methyl ester + CO2 + Acyl-carrier protein (R10115, EC 2.3.1.179). Catalysed by 3-oxoacyl-[acyl-carrier-protein] synthase II: 109147722, 109147729, 109148205, 109156244, 109161251, 109164929, 109165795, 109166360, 109188388, 109190539, 109192394, 109192517.
Step 3: 3-Ketoglutaryl-[acp] methyl ester <=> 3-Hydroxyglutaryl-[acp] methyl ester. 3-Ketoglutaryl-[acp] methyl ester + NADPH + H+ <=> 3-Hydroxyglutaryl-[acp] methyl ester + NADP+ (R10116, EC 1.1.1.100). Catalysed by 3-oxoacyl-[acyl-carrier protein] reductase: 109147434, 109158661, 109159307, 109181907.
Step 4: 3-Hydroxyglutaryl-[acp] methyl ester <=> Enoylglutaryl-[acp] methyl ester. 3-Hydroxyglutaryl-[acp] methyl ester <=> Enoylglutaryl-[acp] methyl ester + H2O (R10117, EC 4.2.1.59). Catalysed by 3-hydroxyacyl-[acyl-carrier-protein] dehydratase: 109167019.
Step 5: Enoylglutaryl-[acp] methyl ester <=> Glutaryl-[acp] methyl ester. Enoylglutaryl-[acp] methyl ester + NADPH + H+ <=> Glutaryl-[acp] methyl ester + NADP+ (R10118, EC 1.3.1.10). Catalysed by enoyl-[acyl-carrier protein] reductase I: 109160361, 109181670.
Step 6: Glutaryl-[acp] methyl ester <=> 3-Ketopimeloyl-[acp] methyl ester. Glutaryl-[acp] methyl ester + Malonyl-[acyl-carrier protein] <=> 3-Ketopimeloyl-[acp] methyl ester + CO2 + Acyl-carrier protein (R10119, EC 2.3.1.179). Catalysed by 3-oxoacyl-[acyl-carrier-protein] synthase II: 109147722, 109147729, 109148205, 109156244, 109161251, 109164929, 109165795, 109166360, 109188388, 109190539, 109192394, 109192517.
Step 7: 3-Ketopimeloyl-[acp] methyl ester <=> 3-Hydroxypimeloyl-[acp] methyl ester. 3-Ketopimeloyl-[acp] methyl ester + NADPH + H+ <=> 3-Hydroxypimeloyl-[acp] methyl ester + NADP+ (R10120, EC 1.1.1.100). Catalysed by 3-oxoacyl-[acyl-carrier protein] reductase: 109147434, 109158661, 109159307, 109181907.
Step 8: 3-Hydroxypimeloyl-[acp] methyl ester <=> Enoylpimeloyl-[acp] methyl ester. 3-Hydroxypimeloyl-[acp] methyl ester <=> Enoylpimeloyl-[acp] methyl ester + H2O (R10121, EC 4.2.1.59). Catalysed by 3-hydroxyacyl-[acyl-carrier-protein] dehydratase: 109167019.
Step 9: Enoylpimeloyl-[acp] methyl ester <=> Pimeloyl-[acyl-carrier protein] methyl ester. Enoylpimeloyl-[acp] methyl ester + NADPH + H+ <=> Pimeloyl-[acyl-carrier protein] methyl ester + NADP+ (R10122, EC 1.3.1.10). Catalysed by enoyl-[acyl-carrier protein] reductase I: 109160361, 109181670.
Step 10: Pimeloyl-[acyl-carrier protein] methyl ester <=> Pimeloyl-[acyl-carrier protein]. Reaction R09725. No gene is listed for this step.

Heme biosynthesis, bacteria, glutamyl-tRNA => coproporphyrin III => heme (module M00926, partly present)
Step 1: L-Glutamyl-tRNA(Glu) <=> (S)-4-Amino-5-oxopentanoate. Reaction R04109 (109149804, 109153243, 109161283, 109170320), as in step 2 of module M00121.
Step 2: (S)-4-Amino-5-oxopentanoate <=> 5-Aminolevulinate. Reaction R02272 (109160046), as in step 3 of module M00121.
Step 3: 5-Aminolevulinate <=> Porphobilinogen. Reaction R00036 (109163354), as in step 4 of module M00121.
Step 4: Porphobilinogen <=> Hydroxymethylbilane. Reaction R00084 (109162172), as in step 5 of module M00121.
Step 5: Hydroxymethylbilane <=> Uroporphyrinogen III. Reaction R03165 (109149431), as in step 6 of module M00121.
Step 6: Uroporphyrinogen III <=> Coproporphyrinogen III. Reaction R03197 (109187509, 109188067), as in step 7 of module M00121.
Step 7: Coproporphyrinogen III <=> Coproporphyrin III. Coproporphyrinogen III + 3 Oxygen <=> Coproporphyrin III + 3 Hydrogen peroxide (R04178, EC 1.3.3.15). Catalysed by protoporphyrinogen/coproporphyrinogen III oxidase: 109149980, 109159539.
Step 8: Coproporphyrin III <=> Fe-coproporphyrin III. Fe-coproporphyrin III + 2 H+ <=> Coproporphyrin III + Fe2+ (R11329, EC 4.99.1.9). Catalysed by protoporphyrin/coproporphyrin ferrochelatase: 109179863, 109194114.
